Peptidoglycan biosynthesis in an organism or community that the file does not name
Subsystem of PSTv4_post_ensemble1 (gregmedlock/psy_recon), a genome-scale metabolic model of an organism or community that the file does not name. It holds 5 reactions and 5 genes.

- ATP + D-Glutamate + UDP-N-acetylmuramoyl-L-alanine -> UDP-N-acetylmuramoyl-L-alanyl-D-glutamate + H+ + Phosphate + ADP in the cytosol. UDP-N-acetylmuramoyl-L-alanyl-D-glutamate synthetase (EC 6.3.2.9), encoded by PSPTO_4410.
- meso-2,6-Diaminopimelate + ATP + UDP-N-acetylmuramoyl-L-alanyl-D-glutamate -> UDP-N-acetylmuramoyl-L-alanyl-D-gamma-glutamyl-meso-2-6-diaminopimelate + H+ + Phosphate + ADP in the cytosol. UDP-N-acetylmuramoyl-L-alanyl-D-glutamyl-meso-2,6-diaminopimelate synthetase (EC 6.3.2.13), encoded by PSPTO_4413.
- Undecaprenylphosphate + UDP-N-acetylmuramoyl-L-alanyl-D-glutamyl-6-carboxy-L-lysyl-D-alanyl- D-alanine <-> UMP + Undecaprenyl-diphospho-N-acetylmuramoyl-L-alanyl-D-glutamyl-meso-2-6-diaminopimeloyl-D-alanyl-D-alanine in the cytosol. phospho-N-acetylmuramoyl-pentapeptide-transferase (meso-2,6-diaminopimelate) (EC 2.7.8.13), encoded by PSPTO_4411.
- Undecaprenyl-diphospho-N-acetylmuramoyl-L-alanyl-D-glutamyl-meso-2-6-diaminopimeloyl-D-alanyl-D-alanine + UDP-N-acetylglucosamine <-> UDP + Undecaprenyl-diphospho-N-acetylmuramoyl--N-acetylglucosamine-L-ala-D-glu-meso-2-6-diaminopimeloyl-D-ala-D-ala in the cytosol. UDP-N-acetylglucosamine-N-acetylmuramyl-(pentapeptide)pyrophosphoryl-undecaprenol N-acetylglucosamine transferase (EC 2.4.1.227), encoded by PSPTO_4408.
- Undecaprenyl-diphospho-N-acetylmuramoyl--N-acetylglucosamine-L-ala-D-glu-meso-2-6-diaminopimeloyl-D-ala-D-ala <-> Peptidoglycan polymer (n subunits) + Bactoprenyl diphosphate in the cytosol. Peptidoglycan subunit synthesis, encoded by PSPTO_4825.

Genes: PSPTO_4825, PSPTO_4408, PSPTO_4410, PSPTO_4411, PSPTO_4413